Clostridium acetobutylicum ATCC 824 (ModelSEED/ProjectNotebooks): Porphyrin and chlorophyll metabolism
Organism: Clostridium acetobutylicum ATCC 824
37 reactions and 28 genes.
The model file names no subsystems; reactions are grouped by the subsystem or pathway that their identifiers have in BiGG, VMH, KEGG or MetaCyc, so a group may be only a fragment of its pathway.

reaction | equation | compartment | EC | gene rule | PMID
rxn04047: precorrin-3B C17-methyltransferase | Cobalt-precorrin 3 + S-Adenosyl-L-methionine <-> S-Adenosyl-homocysteine + Cobalt-precorrin 4 + H+ | cytosol | 2.1.1.131 | peg_1539 | -
rxn07587 | Cobalt-precorrin 5B + S-Adenosyl-L-methionine <-> S-Adenosyl-homocysteine + Cobalt-precorrin 6 + H+ | cytosol | 2.1.1.195 | peg_1534 | -
rxn07589 | Cobalt-precorrin 7 + S-Adenosyl-L-methionine <-> S-Adenosyl-homocysteine + CO2 + Cobalt-precorrin 8 | cytosol | 2.1.1.196 | peg_1535 | -
rxn07588 | Cobalt-precorrin 6B + S-Adenosyl-L-methionine <-> S-Adenosyl-homocysteine + H+ + Cobalt-precorrin 7 | cytosol | 2.1.1.-, 2.1.1.132 | peg_751 | -
rxn04048: cobalt-precorrin-4 methyltransferase | Cobalt-precorrin 4 + S-Adenosyl-L-methionine <-> S-Adenosyl-homocysteine + Cobalt-precorrin 5 | cytosol | 2.1.1.133 | peg_1537 | -
rxn02775: S-Adenosyl-L-methionine:precorrin-4 C20-methyltransferase | H+ + Precorrin 2 + S-Adenosyl-L-methionine <-> Precorrin 3A + S-Adenosyl-homocysteine | cytosol | 2.1.1.130 | peg_1536 | -
rxn03491: S-Adenosyl-L-methionine:1-precorrin-6Y C5,15-methyltransferase | Precorrin 6B + 2 S-Adenosyl-L-methionine <-> 2 S-Adenosyl-homocysteine + Precorrin 8 + 2 H+ + CO2 | cytosol | 2.1.1.132 | peg_751 or peg_1535 | -
rxn03514: S-adenosyl-L-methionine:precorrin-4 C11 methyltransferase | Precorrin 4 + S-Adenosyl-L-methionine <-> S-Adenosyl-homocysteine + H+ + Precorrin 5 | cytosol | 2.1.1.133 | peg_1537 | -
rxn03513: S-Adenosyl-L-methionine:precorrin-3B C17-methyltransferase | Precorrin 3B + S-Adenosyl-L-methionine <-> S-Adenosyl-homocysteine + 2 H+ + Precorrin 4 | cytosol | 2.1.1.131 | peg_1539 | -
rxn02287: S-Adenosyl-L-methionine:uroporphyrin-III C-methyltransferase | UroporphyrinogenIII + 2 S-Adenosyl-L-methionine <-> 2 S-Adenosyl-homocysteine + 2 H+ + Precorrin 2 | cytosol | 2.1.1.107 | peg_272 | -
rxn02774: S-Adenosyl-L-methionine:uroporphyrin-III C-methyltransferase | Precorrin 2 + NAD <-> Sirohydrochlorin + H+ + NADH | cytosol | 1.3.1.76 | peg_272 or peg_270 | -
rxn04045: sirohydrochlorin cobalt-lyase | Co2+ + Sirohydrochlorin + 2 H+ <-> Cobalt-precorrin 2 | cytosol | 4.99.1.3 | peg_750 or peg_1530 | -
rxn02056: S-Adenosyl-L-methionine:uroporphyrin-III C-methyltransferase | Siroheme + 2 H+ <-> Sirohydrochlorin + Fe2+ | cytosol | 4.99.1.4 | peg_270 | -
rxn03512: Precorrin 8X 11,12-methylmutase | Precorrin 8 + H+ <-> Hydrogenobyrinate | cytosol | 5.4.1.2, 5.4.99.61 | peg_1533 | -
rxn07586 | H2O + Cobalt-precorrin 5 <-> H+ + Cobalt-precorrin 5B + Acetaldehyde | cytosol | 3.7.1.12 | peg_1527 | -
rxn04052: precorrin-8X methylmutase | Cobalt-precorrin 8 <-> Cobyrinate | cytosol | 5.4.1.2, 5.4.99.60 | peg_1533 | -
rxn06979 | 2 L-Glutamine + Cobyrinate + 2 ATP + 2 H2O <-> 2 Phosphate + 2 L-Glutamate + 2 H+ + Cob(II)yrinate diamide + 2 ADP | cytosol | 6.3.5.11 | peg_1532 | -
rxn06937: L-Glutamate:tRNA(Glu) ligase (AMP-forming) | tRNA-Glu + L-Glutamate + ATP + H+ -> AMP + PPi + L-Glutamyl-tRNA-Glu | cytosol | 6.1.1.17, 6.1.1.24 | peg_1155 | -
rxn06591: L-glutamate-semialdehyde: NADP+ | NADPH + H+ + L-Glutamyl-tRNA-Glu <-> tRNA-Glu + NADP + L-Glutamate1-semialdehyde | cytosol | 1.2.1.70 | peg_269 | -
rxn01629: (S)-4-Amino-5-oxopentanoate 4,5-aminomutase | 5-Aminolevulinate <-> L-Glutamate1-semialdehyde | cytosol | 5.4.3.8 | peg_273 | -
rxn03540: adenosylcobyric acid synthase (glutamine-hydrolysing) | 4 L-Glutamine + Adenosyl cobyrinate diamide + 4 ATP + 4 H2O <-> Adenosylcobyric acid + 4 Phosphate + 4 L-Glutamate + 4 H+ + 4 ADP | cytosol | 6.3.5.10 | peg_1531 | -
rxn05054: adenosylcobyric acid:(R)-1-aminopropan-2-ol ligase (ADP-forming) | Adenosylcobyric acid + 1-Aminopropan-2-ol + ATP <-> Phosphate + H+ + Adenosyl cobinamide + ADP | cytosol | 6.3.1.10 | peg_749 | -
rxn05029: ATP:cobinamide Cobeta-adenosyltransferase | ATP + Cobinamide <-> Triphosphate + Adenosyl cobinamide | cytosol | 2.5.1.17 | GAP | -
rxn03536: Adenosyl cobinamide kinase | ATP + Adenosyl cobinamide <-> Adenosyl cobinamide phosphate + H+ + ADP | cytosol | 2.7.1.156 | peg_1540 | -
rxn04384: adenosylcobyric acid:(R)-1-aminopropan-2-yl phosphate ligase | Adenosylcobyric acid + ATP + (R)-1-Aminopropan-2-yl phosphate <-> Adenosyl cobinamide phosphate + Phosphate + 2 H+ + ADP | cytosol | 6.3.1.10 | peg_749 | -
rxn03537: Adenosyl cobinamide phosphate guanyltransferase | Adenosyl cobinamide phosphate + GTP + H+ <-> Adenosylcobinamide-GDP + PPi | cytosol | 2.7.7.62 | peg_1540 | -
rxn03538: Adenosylcobalamin 5'-phosphate synthase | alpha-Ribazole + Adenosylcobinamide-GDP <-> Calomide + GMP | cytosol | 2.7.8.26 | peg_1541 | -
rxn04413 | GTP + Adenosyl cobinamide <-> Adenosyl cobinamide phosphate + H+ + GDP | cytosol | 2.7.1.156 | peg_1540 | -
rxn04050: precorrin-6A reductase | NADPH + Cobalt-precorrin 6 + H+ <-> Cobalt-precorrin 6B + NADP | cytosol | 1.3.1.54 | peg_1538 | -
rxn03492: precorrin-6Y:NADP+ oxidoreductase | NADP + Precorrin 6B <-> Precorrin 6A + NADPH + H+ | cytosol | 1.3.1.54 | peg_1538 | -
rxn04386 | L-Threonine -> L-Threonine phosphate | cytosol | 2.7.1.-, 2.7.1.177 | peg_1528 | -
rxn04385: L-threonine-O-3-phosphate carboxy-lyase | L-Threonine phosphate + H+ -> CO2 + (R)-1-Aminopropan-2-yl phosphate | cytosol | 4.1.1.81 | peg_1526 | -
rxn00029: 5-Aminolevulinate hydro-lyase(adding 5-aminolevulinate and | 2 5-Aminolevulinate -> Porphobilinogen + 2 H2O + H+ | cytosol | 4.2.1.24 | peg_274 | -
rxn00060: Porphobilinogen ammonia-lyase (polymerizing) | 4 Porphobilinogen + H2O -> Hydroxymethylbilane + 4 NH3 | cytosol | 2.5.1.61, 4.3.1.8 | peg_271 | -
rxn02264: Hydroxymethylbilane hydro-lyase(cyclizing) | Hydroxymethylbilane <-> H2O + UroporphyrinogenIII | cytosol | 4.2.1.75 | peg_272 | -
rxn02897: Nicotinate-nucleotide:dimethylbenzimidazole | Nicotinate ribonucleotide + Dimethylbenzimidazole <-> alpha-Ribazole 5'-phosphate + H+ + Niacin | cytosol | 2.4.2.21 | peg_1529 | -
rxn03150: alpha-ribazole 5-phosphate phosphatase | alpha-Ribazole 5'-phosphate + H2O -> alpha-Ribazole + Phosphate + H+ | cytosol | 3.1.3.73 | peg_1542 | -

Genes: peg_1534, peg_1527, peg_1535, peg_751, peg_1533, peg_1539, peg_750, peg_1530, peg_1537, peg_1538, peg_273, peg_1155, peg_272, peg_270, peg_1536, peg_1532, peg_749, peg_1528, peg_1526, GAP, peg_269, peg_1531, peg_1541, peg_1540, peg_274, peg_1529, peg_1542, peg_271